One subsystem of rBioNetDB (TheMEMOLab/SalmonMicrobialGenomeAtlas_SMGA), a genome-scale metabolic model of an organism or community that the file does not name: 31 reactions.
The model file names no subsystems; reactions are grouped by the subsystem or pathway that their identifiers have in BiGG, VMH, KEGG or MetaCyc, so a group may be only a fragment of its pathway.

- CO2 + 2h3oapt ⇌ H+ + 2-Oxoglutarate + Glyoxylate in the cytosol. 2H3OGL, no gene assigned.
- 2 L-Glutamate + Oxidized ferredoxin ⇌ 2-Oxoglutarate + Reduced ferredoxin + L-Glutamine in the cytosol. GLFRDO, no gene assigned.
- 2-Oxoglutarate + Reduced ferredoxin + L-Glutamine → 2 L-Glutamate + Oxidized ferredoxin in the cytosol. GLFRDOi, no gene assigned.
- 4 Hydroxy 2 oxoglutarate C5H4O6 ⇌ Pyruvate + Glyoxylate in the cytosol. 2-dehydro-3-deoxy-phosphogluconate aldolase (EC 4.1.3.16, 4.1.3.42), no gene assigned.
- H+ + CoA + 3ethmal ⇌ H2O + Glyoxylate + Butanoyl-CoA in the cytosol. EMGL, no gene assigned.
- H2O + NAD+ + Glyoxylate → 2 H+ + NADH + Oxalate in the cytosol. Glyoxylate oxidase, no gene assigned.
- H+ + Oxalate + formcoa → Formate + oxcoa in the cytosol. FORMCOAT, no gene assigned.
- H2O + dmf ⇌ Formate + Dimethylamine in the cytosol. DMFAH, no gene assigned.
- NADP+ + Glyoxylate + CoA ⇌ NADPH + oxcoa in the cytosol. GLXOR, no gene assigned.
- H+ + CoA + L-Malate ⇌ H2O + Glyoxylate + Acetyl-CoA in the cytosol. GLXS, no gene assigned.
- malylcoa ⇌ H+ + Glyoxylate + Acetyl-CoA in the cytosol. MCAL, no gene assigned.
- NAD+ + Glycolate C2H3O3 ⇌ H+ + NADH + Glyoxylate in the cytosol. GLYCLTDxr, no gene assigned.
- O2 + H2O + Glycine ⇌ Hydrogen peroxide + Ammonium + Glyoxylate in the cytosol. Glycine oxidase (EC 1.4.3.19, 1.4.3.3), no gene assigned.
- NADP+ + 3hbcoa_R ⇌ NADPH + H+ + Acetoacetyl-CoA in the cytosol. 3HBCOAOX, no gene assigned.
- Formamide ⇌ H2O + Hydrogen cyanide in the cytosol. FORAHL, no gene assigned.
- O2 + s2ha ⇌ Hydrogen peroxide + 2oc in the cytosol. HAOR, no gene assigned.
- ATP C10H12N5O13P3 + D-Xylulose → H+ + ADP C10H12N5O10P2 + D-Xylulose 1-phosphate in the cytosol. Ketohexokinase (D-xylulose), no gene assigned.
- D-Xylulose 1-phosphate ⇌ Glycolaldehyde + Dihydroxyacetone phosphate in the cytosol. D-Fructose 1-phosphate D-glyceraldehyde-3-phosphate-lyase (EC 4.1.2.19), no gene assigned.
- H2O + NAD+ + Glycolaldehyde ⇌ 2 H+ + NADH + Glycolate C2H3O3 in the cytosol. GCALDDr, no gene assigned.
- O2 + Glycolate C2H3O3 → Hydrogen peroxide + Glyoxylate in the cytosol. Glycolate oxidase (EC 1.1.3.15), no gene assigned.
- CO2 + Glycolaldehyde → H+ + Hydroxypyruvate in the cytosol. GCALDL, no gene assigned.
- H+ + Hydroxypyruvate → CO2 + Glycolaldehyde in the cytosol. Hydroxypyruvate decarboxylase (EC 4.1.1.40), no gene assigned.
- 3 H+ + NADH + 2 Hydroxypyruvate → NAD+ + 2 glyc_S in the cytosol. Hydroxypyruvate reductase (NADH), no gene assigned.
- H+ + L-tartrate ⇌ CO2 + glyc_R in the cytosol. TARCGLYL, no gene assigned.
- NADPH + H+ + 2-Hydroxy-3-oxopropanoate ⇌ NADP+ + glyc_R in the cytosol. TRSARry, no gene assigned.
- H+ + L-tartrate → CO2 + glyc_R in the cytosol. TARCGLYLi, no gene assigned.
- NAD+ + L-tartrate ⇌ H+ + NADH + Oxaloglycolate C4H2O6 in the cytosol. Tartrate dehydrogenase (EC 1.1.1.93), no gene assigned.
- NAD+ + tartr_M ⇌ H+ + NADH + Oxaloglycolate C4H2O6 in the cytosol. Tartrate dehydrogenase (EC 1.1.1.93), no gene assigned.
- L-tartrate ⇌ tartr_M in the cytosol. TARTRE, no gene assigned.
- H2O + 23esucc ⇌ tartr_M in the cytosol. TESH, no gene assigned.
- H+ + NADH + 2-Hydroxy-3-oxopropanoate → NAD+ + glyc_R in the cytosol. TRSAR, no gene assigned.

Subsystem: Glyoxylate and dicarboxylate metabolism